Pathway: Selenocompound metabolism - Bacillus sp. E25
KEGG pathway baez00450
Organism: Bacillus sp. E25 (Prokaryotes > Bacteria > Bacilli > Bacillus)
Genes are placed on KEGG's reference pathway by orthology. The organism may not use every step.
Class: Metabolism > Metabolism of other amino acids

## Reactions
  L-Selenocysteine => L-Alanine + Hydrogen selenide. L-Selenocysteine + Reduced acceptor <=> Hydrogen selenide + L-Alanine + Acceptor (R03599, EC 4.4.1.16). Catalysed by cysteine desulfurase / selenocysteine lyase: DPQ26_27890.
  L-Seryl-tRNA(Sec) + Selenophosphoric acid => L-Selenocysteinyl-tRNA(Sec). L-Seryl-tRNA(Sec) + Selenophosphoric acid <=> L-Selenocysteinyl-tRNA(Sec) + Orthophosphate (R08219, EC 2.9.1.1). Catalysed by L-seryl-tRNA(Ser) seleniumtransferase: DPQ26_27210.
  Selenate => Adenylyl selenate. ATP + Selenate <=> Diphosphate + Adenylyl selenate (R04929, EC 2.7.7.4). Catalysed by sulfate adenylyltransferase: sat (DPQ26_07530).
  L-Selenocysteine => L-Selenocystathionine. O-Phosphorylhomoserine + L-Selenocysteine <=> L-Selenocystathionine + Orthophosphate (R04944, EC 2.5.1.48). Catalysed by cystathionine gamma-synthase: DPQ26_24220.
  L-Selenocystathionine => Selenohomocysteine. L-Selenocystathionine + H2O <=> Selenohomocysteine + Ammonia + Pyruvate (R04941, EC 4.4.1.13). Catalysed by cysteine-S-conjugate beta-lyase: metC (DPQ26_24225); cysteine-S-conjugate beta-lyase: DPQ26_27510.
  Selenohomocysteine => L-Selenomethionine. Selenohomocysteine + 5-Methyltetrahydropteroyltri-L-glutamate <=> L-Selenomethionine + Tetrahydropteroyltri-L-glutamate (R09365, EC 2.1.1.13, 2.1.1.14). Catalysed by 5-methyltetrahydrofolate--homocysteine methyltransferase: metH (DPQ26_24210); 5-methyltetrahydropteroyltriglutamate--homocysteine methyltransferase: DPQ26_22915; methionine synthase / methylenetetrahydrofolate reductase (NADH): DPQ26_24215.
  L-Selenomethionine => Methaneselenol. L-Selenomethionine + H2O <=> Methaneselenol + Ammonia + 2-Oxobutanoate (R04770, EC 4.4.1.11). Catalysed by methionine-gamma-lyase: DPQ26_26160.
  L-Selenomethionine => Selenomethionyl-tRNA(Met). ATP + L-Selenomethionine + tRNA(Met) <=> AMP + Diphosphate + Selenomethionyl-tRNA(Met) (R04773, EC 6.1.1.10). Catalysed by methionyl-tRNA synthetase: DPQ26_00300, DPQ26_28165.
  L-Selenocysteine => L-Selenocystathionine. O-Succinyl-L-homoserine + L-Selenocysteine <=> L-Selenocystathionine + Succinate (R04946, EC 2.5.1.48). Catalysed by cystathionine gamma-synthase: DPQ26_24220.
  Selenite => Hydrogen selenide. Hydrogen selenide + 3 NADP+ + 3 H2O <=> Selenite + 3 NADPH + 5 H+ (R03596, EC 1.8.1.9). Catalysed by thioredoxin reductase (NADPH): trxB (DPQ26_18230), trxB (DPQ26_28705).
  Methylselenic acid => Methaneselenol. 2 NADPH + 2 H+ + Methylselenic acid <=> 2 NADP+ + 2 H2O + Methaneselenol (R09372, EC 1.8.1.9). Catalysed by thioredoxin reductase (NADPH): trxB.
